A KEGG organism pathway
Organism: Vibrio cholerae O1 2012EL-2176 (Prokaryotes > Bacteria > other Gammaproteobacteria > Vibrio)
Derived from the reference map by orthology, which does not show that the pathway is active here.

Reaction sequence 1:
(1) Ascorbate => L-Ascorbate 6-phosphate. Protein N(pi)-phospho-L-histidine + Ascorbate <=> Protein histidine + L-Ascorbate 6-phosphate (R07671, EC 2.7.1.194). Catalysed by ascorbate PTS system EIIA or EIIAB component: EN18_04885; ascorbate PTS system EIIB component: EN18_04890.
(2) L-Ascorbate 6-phosphate => 3-Dehydro-L-gulonate 6-phosphate. L-Ascorbate 6-phosphate + H2O <=> 3-Dehydro-L-gulonate 6-phosphate (R07677, EC 3.1.1.-). Catalysed by L-ascorbate 6-phosphate lactonase: EN18_04900.
(3) 3-Dehydro-L-gulonate 6-phosphate => L-Xylulose 5-phosphate. 3-Dehydro-L-gulonate 6-phosphate + H+ <=> L-Xylulose 5-phosphate + CO2 (R07125, EC 4.1.1.85). Catalysed by 3-dehydro-L-gulonate-6-phosphate decarboxylase: ulaD (EN18_04870).
(4) L-Xylulose 5-phosphate => L-Ribulose 5-phosphate. L-Ribulose 5-phosphate <=> L-Xylulose 5-phosphate (R03244, EC 5.1.3.22). Catalysed by L-ribulose-5-phosphate 3-epimerase: EN18_04865.
(5) L-Ribulose 5-phosphate <=> D-Xylulose 5-phosphate (R05850, EC 5.1.3.4). Catalysed by L-ribulose-5-phosphate 4-epimerase: araD (EN18_04880).

Further reactions:
UDP-glucose => UDP-glucuronate. UDP-glucose + H2O + 2 NAD+ <=> UDP-glucuronate + 2 NADH + 2 H+ (R00286, EC 1.1.1.22). Catalysed by UDPglucose 6-dehydrogenase: EN18_02245.

Name of this pathway: Ascorbate and aldarate metabolism - Vibrio cholerae O1 2012EL-2176
KEGG pathway vcq00053
Class: Metabolism > Carbohydrate metabolism

Modules complete in this genome:
Ascorbate degradation, ascorbate => D-xylulose-5P (M00550)
